glucosylglycerol biosynthesis in an organism or community that the file does not name
Subsystem of Cecum.out.p_ctg.gfa.seq.fa.len.circular.fa.120 (ParkinsonLab/ChickenGIT_modeling), a genome-scale metabolic model of an organism or community that the file does not name. It holds 7 reactions and 3 genes.

reaction | equation | compartment | EC | gene rule | PMID
sn-Glycerol-3-phosphate:NAD+ 2-oxidoreductase | H+ + NADH + Glycerone-phosphate -> NAD + Glycerol-3-phosphate | cytosol | 1.1.1.94 | Cecum_out_p_ctg_gfa_seq_fa_len_circular__1633951_1634931 | -
sn-Glycerol-3-phosphate:NADP+ 2-oxidoreductase | H+ + NADPH + Glycerone-phosphate -> NADP + Glycerol-3-phosphate | cytosol | 1.1.1.94 | Cecum_out_p_ctg_gfa_seq_fa_len_circular__1633951_1634931 | -
alpha-D-Glucose 1-phosphate 1,6-phosphomutase | Glucose-1-phosphate <-> D-glucose-6-phosphate | cytosol | 5.4.2.2, 2.7.5.1 | Cecum_out_p_ctg_gfa_seq_fa_len_circular__662304_660985 | -
D-Ribose 1,5-phosphomutase | Ribose 1-phosphate <-> ribose-5-phosphate | cytosol | 5.4.2.7, 2.7.5.6 | Cecum_out_p_ctg_gfa_seq_fa_len_circular__662304_660985 or Cecum_out_p_ctg_gfa_seq_fa_len_circular__964261_965412 | -
alpha-D-Hexose 1-phosphate 1,6-phosphomutase | alpha-D-Hexose 1-phosphate <-> alpha-D-Hexose 6-phosphate | cytosol | 5.4.2.2, 2.7.5.1 | Cecum_out_p_ctg_gfa_seq_fa_len_circular__662304_660985 | -
alpha-D-glucose 1,6-phosphomutase | Glucose-1-phosphate <-> beta-D-Glucose 6-phosphate | cytosol | 5.4.2.2, 2.7.5.1 | Cecum_out_p_ctg_gfa_seq_fa_len_circular__662304_660985 | -
D-Ribose 1,5-phosphomutase | Ribose 1-phosphate <-> alpha-D-Ribose 5-phosphate | cytosol | 5.4.2.7, 2.7.5.6 | Cecum_out_p_ctg_gfa_seq_fa_len_circular__662304_660985 or Cecum_out_p_ctg_gfa_seq_fa_len_circular__964261_965412 | -